A KEGG organism pathway
Organism: Mycolicibacterium psychrotolerans (Prokaryotes > Bacteria > Actinomycetota > Mycolicibacterium) (part 1 of 3)
The steps and any description are KEGG's general ones. This genome's genes are matched to them by orthology.

## Reaction sequence 1
1) beta-D-Glucose 6-phosphate <=> D-Glucono-1,5-lactone 6-phosphate. beta-D-Glucose 6-phosphate + NADP+ <=> D-Glucono-1,5-lactone 6-phosphate + NADPH + H+ (R02736, EC 1.1.1.363, 1.1.1.49). Catalysed by glucose-6-phosphate 1-dehydrogenase: zwf_1 (MPSYJ_04610), zwf_2 (MPSYJ_39690). Alternatively: beta-D-Glucose 6-phosphate + NAD+ <=> D-Glucono-1,5-lactone 6-phosphate + NADH + H+ (R10907, EC 1.1.1.363). Catalysed by glucose-6-phosphate 1-dehydrogenase: zwf_1, zwf_2.
2) D-Glucono-1,5-lactone 6-phosphate <=> 6-Phospho-D-gluconate. D-Glucono-1,5-lactone 6-phosphate + H2O <=> 6-Phospho-D-gluconate (R02035, EC 3.1.1.31). Catalysed by 6-phosphogluconolactonase: pgl (MPSYJ_39710).
3) 6-Phospho-D-gluconate <=> D-Ribulose 5-phosphate. 6-Phospho-D-gluconate + NADP+ <=> D-Ribulose 5-phosphate + CO2 + NADPH + H+ (R01528, EC 1.1.1.44). Catalysed by 6-phosphogluconate dehydrogenase: MPSYJ_08520, gnd (MPSYJ_36170). Alternatively: 6-Phospho-D-gluconate + NAD+ <=> D-Ribulose 5-phosphate + CO2 + NADH + H+ (R10221, EC 1.1.1.343). Catalysed by 6-phosphogluconate dehydrogenase: MPSYJ_08520, gnd.
4) D-Ribulose 5-phosphate <=> D-Xylulose 5-phosphate (R01529, EC 5.1.3.1). Catalysed by ribulose-phosphate 3-epimerase: rpe (MPSYJ_39980).
5) From the product of step 3: D-Ribulose 5-phosphate <=> D-Ribose 5-phosphate. D-Ribose 5-phosphate <=> D-Ribulose 5-phosphate (R01056, EC 5.3.1.6). Catalysed by ribose 5-phosphate isomerase B: rpiB (MPSYJ_27680), derI1 (MPSYJ_33250).
6) D-Ribose 5-phosphate + D-Xylulose 5-phosphate <=> Sedoheptulose 7-phosphate + D-Glyceraldehyde 3-phosphate. Sedoheptulose 7-phosphate + D-Glyceraldehyde 3-phosphate <=> D-Ribose 5-phosphate + D-Xylulose 5-phosphate (R01641, EC 2.2.1.1). Catalysed by transketolase: MPSYJ_03610, MPSYJ_03620, tkt (MPSYJ_39670).
7) Sedoheptulose 7-phosphate + D-Glyceraldehyde 3-phosphate <=> D-Erythrose 4-phosphate + D-Fructose 6-phosphate (R08575, EC 2.2.1.2). Catalysed by transaldolase: tal (MPSYJ_39680).
8) D-Erythrose 4-phosphate + D-Xylulose 5-phosphate <=> D-Fructose 6-phosphate + D-Glyceraldehyde 3-phosphate. D-Fructose 6-phosphate + D-Glyceraldehyde 3-phosphate <=> D-Erythrose 4-phosphate + D-Xylulose 5-phosphate (R01067, EC 2.2.1.1). Catalysed by transketolase: MPSYJ_03610, MPSYJ_03620, tkt.
9) D-Fructose 6-phosphate <=> alpha-D-Glucose 6-phosphate. alpha-D-Glucose 6-phosphate <=> D-Fructose 6-phosphate (R13199, EC 5.3.1.9). Catalysed by glucose-6-phosphate isomerase: pgi (MPSYJ_19730).
10) alpha-D-Glucose 6-phosphate <=> beta-D-Glucose 6-phosphate (R02739, EC 5.3.1.9). Catalysed by glucose-6-phosphate isomerase: pgi.

## Reaction sequence 2 (genes listed for only part of it)
1) trans-Cinnamate <=> cis-3-(3-Carboxyethenyl)-3,5-cyclohexadiene-1,2-diol. trans-Cinnamate + Oxygen + NADH + H+ <=> cis-3-(3-Carboxyethenyl)-3,5-cyclohexadiene-1,2-diol + NAD+ (R06783, EC 1.14.12.19). Catalysed by 3-phenylpropionate/trans-cinnamate dioxygenase ferredoxin reductase component: MPSYJ_54540; 3-phenylpropionate/trans-cinnamate dioxygenase ferredoxin component: MPSYJ_05100.
2) cis-3-(3-Carboxyethenyl)-3,5-cyclohexadiene-1,2-diol <=> trans-2,3-Dihydroxycinnamate. Reaction R06785. No gene is listed for this step.
3) From the substrate of step 1: trans-Cinnamate => trans-3-Hydroxycinnamate. Reaction R06781. No gene is listed for this step.
4) trans-3-Hydroxycinnamate <=> trans-2,3-Dihydroxycinnamate. trans-3-Hydroxycinnamate + Oxygen + NADH + H+ <=> trans-2,3-Dihydroxycinnamate + H2O + NAD+ (R06787, EC 1.14.13.127). Catalysed by 3-(3-hydroxy-phenyl)propionate hydroxylase: mhpA_1 (MPSYJ_25750), mhpA_2 (MPSYJ_29210).
5) trans-2,3-Dihydroxycinnamate <=> 2-Hydroxy-6-ketononatrienedioate. trans-2,3-Dihydroxycinnamate + Oxygen <=> 2-Hydroxy-6-ketononatrienedioate (R06788, EC 1.13.11.16). Catalysed by 2,3-dihydroxyphenylpropionate 1,2-dioxygenase: mhpB (MPSYJ_25760).
6) 2-Hydroxy-6-ketononatrienedioate <=> 2-Hydroxy-2,4-pentadienoate. 2-Hydroxy-6-ketononatrienedioate + H2O <=> 2-Hydroxy-2,4-pentadienoate + Fumarate (R06789, EC 3.7.1.14). Catalysed by 2-hydroxy-6-oxonona-2,4-dienedioate hydrolase: MPSYJ_25740, MPSYJ_26380.
7) 2-Hydroxy-2,4-pentadienoate <=> 4-Hydroxy-2-oxopentanoate. 2-Hydroxy-2,4-pentadienoate + H2O <=> 4-Hydroxy-2-oxopentanoate (R02601, EC 4.2.1.80). Catalysed by 2-keto-4-pentenoate hydratase: MPSYJ_16280.
8) 4-Hydroxy-2-oxopentanoate <=> Acetaldehyde. Acetaldehyde + Pyruvate <=> 4-Hydroxy-2-oxopentanoate (R00750, EC 4.1.3.39). Catalysed by 4-hydroxy 2-oxovalerate aldolase: bphI-2 (MPSYJ_16300).
9) Acetaldehyde <=> Acetyl-CoA. Acetaldehyde + CoA + NAD+ <=> Acetyl-CoA + NADH + H+ (R00228, EC 1.2.1.10). Catalysed by acetaldehyde dehydrogenase / alcohol dehydrogenase: MPSYJ_05180; acetaldehyde dehydrogenase: mhpF (MPSYJ_16290).

## Reaction sequence 3
1) Sulfate <=> Adenylyl sulfate. ATP + Sulfate <=> Diphosphate + Adenylyl sulfate (R00529, EC 2.7.7.4). Catalysed by bifunctional enzyme CysN/CysC: cysNC (MPSYJ_24470); sulfate adenylyltransferase subunit 2: cysD (MPSYJ_24460).
2) Adenylyl sulfate <=> 3'-Phosphoadenylyl sulfate. ATP + Adenylyl sulfate <=> ADP + 3'-Phosphoadenylyl sulfate (R00509, EC 2.7.1.25). Catalysed by bifunctional enzyme CysN/CysC: cysNC.
3) 3'-Phosphoadenylyl sulfate <=> Sulfite. Thioredoxin + 3'-Phosphoadenylyl sulfate <=> Thioredoxin disulfide + Sulfite + Adenosine 3',5'-bisphosphate (R02021, EC 1.8.4.8). Catalysed by phosphoadenosine phosphosulfate reductase: cysH (MPSYJ_29130).
4) Sulfite <=> Hydrogen sulfide. Hydrogen sulfide + 3 NADP+ + 3 H2O <=> Sulfite + 3 NADPH + 3 H+ (R00858, EC 1.8.1.2). Catalysed by sulfite reductase (NADPH) flavoprotein alpha-component: MPSYJ_31650. Alternatively: Hydrogen sulfide + 6 Oxidized ferredoxin + 3 H2O <=> Sulfite + 6 Reduced ferredoxin + 6 H+ (R00859, EC 1.8.7.1). Catalysed by sulfite reductase (ferredoxin): MPSYJ_29140.

## Reaction sequence 4
1) Nitrate <=> Nitrite. Nitrite + Acceptor + H2O <=> Nitrate + Reduced acceptor (R00798, EC 1.7.99.-). Catalysed by nitrate reductase / nitrite oxidoreductase, alpha subunit: MPSYJ_48050; nitrate reductase / nitrite oxidoreductase, beta subunit: narH (MPSYJ_48040); nitrate reductase gamma subunit: MPSYJ_48020. Alternatively: Nitrate + Hydroquinone <=> Nitrite + Quinone + H2O (R09497, EC 1.7.5.1). Catalysed by nitrate reductase / nitrite oxidoreductase, alpha subunit: MPSYJ_48050; nitrate reductase / nitrite oxidoreductase, beta subunit: narH; nitrate reductase gamma subunit: MPSYJ_48020.
2) Nitrite <=> Ammonia. Ammonia + 3 NAD+ + 2 H2O <=> Nitrite + 3 NADH + 3 H+ (R00787, EC 1.7.1.15, 1.7.1.4). Catalysed by nitrite reductase (NADH) large subunit: nirB (MPSYJ_06110); nitrite reductase (NADH) small subunit: nirD (MPSYJ_06100); nitrite reductase [NAD(P)H] small subunit: MPSYJ_31600; nitrite reductase [NAD(P)H] large subunit: MPSYJ_31620.

## Reaction sequence 5
1) Acetyl-CoA <=> Acetyl phosphate. Acetyl-CoA + Orthophosphate <=> CoA + Acetyl phosphate (R00230, EC 2.3.1.8). Catalysed by phosphate acetyltransferase: pta (MPSYJ_03890).
2) Acetyl phosphate <=> Acetate. ATP + Acetate <=> ADP + Acetyl phosphate (R00315, EC 2.7.2.1). Catalysed by acetate kinase: ackA (MPSYJ_03880).

## Reaction sequence 6
1) Phosphoenolpyruvate + CO2 <=> Oxaloacetate. Orthophosphate + Oxaloacetate <=> H2O + Phosphoenolpyruvate + CO2 (R00345, EC 4.1.1.31). Catalysed by phosphoenolpyruvate carboxylase: ppc (MPSYJ_39770).
2) Oxaloacetate <=> (S)-Malate. (S)-Malate + NAD+ <=> Oxaloacetate + NADH + H+ (R00342, EC 1.1.1.37). Catalysed by malate dehydrogenase: mdh (MPSYJ_35950).

## Reaction sequence 7 (genes listed for only part of it)
1) Acetyl-CoA <=> Pyruvate. 2 Reduced ferredoxin + Acetyl-CoA + CO2 + 2 H+ <=> 2 Oxidized ferredoxin + Pyruvate + CoA (R01196, EC 1.2.7.1, 1.2.7.11). Catalysed by 2-oxoglutarate/2-oxoacid ferredoxin oxidoreductase subunit alpha: MPSYJ_28210; 2-oxoglutarate/2-oxoacid ferredoxin oxidoreductase subunit beta: orB (MPSYJ_28220); pyruvate-ferredoxin/flavodoxin oxidoreductase: nifJ-1 (MPSYJ_00330). Alternatively: Pyruvate + CoA + Oxidized flavodoxin <=> Acetyl-CoA + CO2 + Reduced flavodoxin (R10866, EC 1.2.8.1). Catalysed by pyruvate-ferredoxin/flavodoxin oxidoreductase: nifJ-1.
2) Pyruvate <=> Phosphoenolpyruvate. ATP + Pyruvate + H2O <=> AMP + Phosphoenolpyruvate + Orthophosphate (R00199, EC 2.7.9.2). Catalysed by pyruvate, water dikinase: MPSYJ_48210.
3) Phosphoenolpyruvate <=> Oxaloacetate. Reaction R00345 (ppc), as in step 1 of reaction sequence 6.
Alternative to steps 2-3: Pyruvate <=> Oxaloacetate. ATP + Pyruvate + HCO3- <=> ADP + Orthophosphate + Oxaloacetate (R00344, EC 6.4.1.1). Catalysed by pyruvate carboxylase: pyc (MPSYJ_45050).
4) Oxaloacetate <=> (S)-Malate. Reaction R00342 (mdh), as in step 2 of reaction sequence 6.
5) (S)-Malate <=> Fumarate. (S)-Malate <=> Fumarate + H2O (R01082, EC 4.2.1.2). Catalysed by fumarate hydratase, class II: fumC (MPSYJ_22030).
6) Fumarate <=> Succinate. Quinone + Succinate <=> Hydroquinone + Fumarate (R02164, EC 1.3.5.1). Catalysed by succinate dehydrogenase flavoprotein subunit: sdhA_1 (MPSYJ_06160), sdhA_2 (MPSYJ_51460); succinate dehydrogenase iron-sulfur subunit: MPSYJ_06170, sdhB (MPSYJ_51470); succinate dehydrogenase cytochrome b subunit: sdhC (MPSYJ_51440); succinate dehydrogenase membrane anchor subunit: sdhD (MPSYJ_51450).
7) Succinate <=> Succinyl-CoA. ATP + Succinate + CoA <=> ADP + Orthophosphate + Succinyl-CoA (R00405, EC 6.2.1.5). Catalysed by succinyl-CoA synthetase alpha subunit: sucD (MPSYJ_19810); succinyl-CoA synthetase beta subunit: sucC (MPSYJ_19800).
8) Succinyl-CoA <=> 2-Oxoglutarate. 2 Reduced ferredoxin + Succinyl-CoA + CO2 + 2 H+ <=> 2 Oxidized ferredoxin + 2-Oxoglutarate + CoA (R01197, EC 1.2.7.11, 1.2.7.3). Catalysed by 2-oxoglutarate/2-oxoacid ferredoxin oxidoreductase subunit alpha: MPSYJ_28210; 2-oxoglutarate/2-oxoacid ferredoxin oxidoreductase subunit beta: orB.
9) 2-Oxoglutarate <=> Isocitrate. Isocitrate + NADP+ <=> 2-Oxoglutarate + CO2 + NADPH + H+ (R00267, EC 1.1.1.42). Catalysed by isocitrate dehydrogenase: MPSYJ_37320.
10) Isocitrate <=> cis-Aconitate. Isocitrate <=> cis-Aconitate + H2O (R01900, EC 4.2.1.3). Catalysed by aconitate hydratase: acnA (MPSYJ_39450).
11) cis-Aconitate <=> Citrate. Citrate <=> cis-Aconitate + H2O (R01325, EC 4.2.1.3). Catalysed by aconitate hydratase: acnA.
12) Citrate <=> (3S)-Citryl-CoA. Reaction R01322. No gene is listed for this step.
13) (3S)-Citryl-CoA <=> Oxaloacetate + Acetyl-CoA. Reaction R00354. No gene is listed for this step.

## Reaction sequence 8 (genes listed for only part of it)
1) CO2 + D-Ribulose 1,5-bisphosphate <=> 3-Phospho-D-glycerate. Reaction R00024. No gene is listed for this step.
2) 3-Phospho-D-glycerate <=> 3-Phospho-D-glyceroyl phosphate. ATP + 3-Phospho-D-glycerate <=> ADP + 3-Phospho-D-glyceroyl phosphate (R01512, EC 2.7.2.3). Catalysed by phosphoglycerate kinase: pgk (MPSYJ_39810).
3) 3-Phospho-D-glyceroyl phosphate <=> D-Glyceraldehyde 3-phosphate. D-Glyceraldehyde 3-phosphate + Orthophosphate + NAD+ <=> 3-Phospho-D-glyceroyl phosphate + NADH + H+ (R01061, EC 1.2.1.12). Catalysed by glyceraldehyde 3-phosphate dehydrogenase (phosphorylating): MPSYJ_39820.
4) D-Glyceraldehyde 3-phosphate <=> Glycerone phosphate (R01015, EC 5.3.1.1). Catalysed by triosephosphate isomerase (TIM): tpiA (MPSYJ_39800).
5) D-Glyceraldehyde 3-phosphate + Glycerone phosphate <=> D-Fructose 1,6-bisphosphate. D-Fructose 1,6-bisphosphate <=> Glycerone phosphate + D-Glyceraldehyde 3-phosphate (R01068, EC 4.1.2.13). Catalysed by fructose-bisphosphate aldolase, class I: MPSYJ_38160; fructose-bisphosphate aldolase, class II: fbaA (MPSYJ_04320).
6) D-Fructose 1,6-bisphosphate <=> D-Fructose 6-phosphate. D-Fructose 1,6-bisphosphate + H2O <=> D-Fructose 6-phosphate + Orthophosphate (R00762, EC 3.1.3.11). Catalysed by fructose-1,6-bisphosphatase II: glpX (MPSYJ_22040).
7) D-Fructose 6-phosphate + D-Glyceraldehyde 3-phosphate <=> D-Erythrose 4-phosphate + D-Xylulose 5-phosphate. Reaction R01067 (MPSYJ_03610, MPSYJ_03620, tkt), as in step 8 of reaction sequence 1.
8) D-Erythrose 4-phosphate + Glycerone phosphate <=> Sedoheptulose 1,7-bisphosphate. Sedoheptulose 1,7-bisphosphate <=> Glycerone phosphate + D-Erythrose 4-phosphate (R01829, EC 4.1.2.13). Catalysed by fructose-bisphosphate aldolase, class I: MPSYJ_38160; fructose-bisphosphate aldolase, class II: fbaA.
9) From the product of step 7: D-Erythrose 4-phosphate + D-Fructose 6-phosphate <=> Sedoheptulose 7-phosphate + D-Glyceraldehyde 3-phosphate. Reaction R08575 (tal), as in step 7 of reaction sequence 1.
10) From the product of step 8: Sedoheptulose 1,7-bisphosphate <=> Sedoheptulose 7-phosphate. Reaction R01845. No gene is listed for this step.
11) Sedoheptulose 7-phosphate + D-Glyceraldehyde 3-phosphate <=> D-Ribose 5-phosphate + D-Xylulose 5-phosphate. Reaction R01641 (MPSYJ_03610, MPSYJ_03620, tkt), as in step 6 of reaction sequence 1.
12) D-Ribose 5-phosphate <=> D-Ribulose 5-phosphate. Reaction R01056 (rpiB, derI1), as in step 5 of reaction sequence 1.
13) From the product of step 11: D-Xylulose 5-phosphate <=> D-Ribulose 5-phosphate. Reaction R01529 (rpe), as in step 4 of reaction sequence 1.
14) D-Ribulose 5-phosphate <=> D-Ribulose 1,5-bisphosphate. Reaction R01523. No gene is listed for this step.

## Reaction sequence 9
1) 5-Amino-6-(1-D-ribitylamino)uracil <=> 5-Amino-5-(4-hydroxybenzyl)-6-(D-ribitylimino)-5,6-dihydrouracil. 5-Amino-6-(1-D-ribitylamino)uracil + L-Tyrosine + S-Adenosyl-L-methionine <=> 5-Amino-5-(4-hydroxybenzyl)-6-(D-ribitylimino)-5,6-dihydrouracil + Iminoglycine + L-Methionine + 5'-Deoxyadenosine (R12161, EC 2.5.1.147). Catalysed by FO synthase: fbiC (MPSYJ_23260).
2) 5-Amino-5-(4-hydroxybenzyl)-6-(D-ribitylimino)-5,6-dihydrouracil <=> 7,8-Didemethyl-8-hydroxy-5-deazariboflavin. 5-Amino-5-(4-hydroxybenzyl)-6-(D-ribitylimino)-5,6-dihydrouracil + S-Adenosyl-L-methionine <=> 7,8-Didemethyl-8-hydroxy-5-deazariboflavin + Ammonia + L-Methionine + 5'-Deoxyadenosine (R12162, EC 4.3.1.32). Catalysed by FO synthase: fbiC.
3) New starting compound: (2S)-2-Phospholactate <=> (2S)-Lactyl-2-diphospho-5'-guanosine. (2S)-2-Phospholactate + GTP <=> (2S)-Lactyl-2-diphospho-5'-guanosine + Diphosphate (R09397, EC 2.7.7.68). Catalysed by 2-phospho-L-lactate/phosphoenolpyruvate guanylyltransferase: cofC (MPSYJ_45240).
4) (2S)-Lactyl-2-diphospho-5'-guanosine + 7,8-Didemethyl-8-hydroxy-5-deazariboflavin <=> Coenzyme F420-0. 7,8-Didemethyl-8-hydroxy-5-deazariboflavin + (2S)-Lactyl-2-diphospho-5'-guanosine <=> Coenzyme F420-0 + GMP (R09398, EC 2.7.8.28). Catalysed by LPPG:FO 2-phospho-L-lactate transferase: cofD (MPSYJ_49680).
5) Coenzyme F420-0 <=> Coenzyme F420-1. Coenzyme F420-0 + GTP + L-Glutamate <=> Coenzyme F420-1 + GDP + Orthophosphate (R09399, EC 6.3.2.31). Catalysed by dehydro coenzyme F420 reductase / coenzyme F420-0:L-glutamate ligase / coenzyme F420-1:gamma-L-glutamate ligase: fbiB (MPSYJ_49690).
6) Coenzyme F420-1 <=> Coenzyme F420. Coenzyme F420-1 + GTP + L-Glutamate <=> Coenzyme F420 + GDP + Orthophosphate (R09400, EC 6.3.2.34). Catalysed by dehydro coenzyme F420 reductase / coenzyme F420-0:L-glutamate ligase / coenzyme F420-1:gamma-L-glutamate ligase: fbiB.

## Reaction sequence 10 (genes listed for only part of it)
1) Oxaloacetate + Propanoyl-CoA <=> 2-Methylcitrate. Reaction R00931. No gene is listed for this step.
2) 2-Methylcitrate <=> 2-Methyl-trans-aconitate. Reaction R11263. No gene is listed for this step.
3) 2-Methyl-trans-aconitate <=> (Z)-But-2-ene-1,2,3-tricarboxylate. Reaction R11264. No gene is listed for this step.
4) (Z)-But-2-ene-1,2,3-tricarboxylate <=> (2S,3R)-3-Hydroxybutane-1,2,3-tricarboxylate. (2S,3R)-3-Hydroxybutane-1,2,3-tricarboxylate <=> (Z)-But-2-ene-1,2,3-tricarboxylate + H2O (R04425, EC 4.2.1.99). Catalysed by aconitate hydratase A / 2-methylisocitrate dehydratase: acnA.
5) (2S,3R)-3-Hydroxybutane-1,2,3-tricarboxylate <=> Succinate. (2S,3R)-3-Hydroxybutane-1,2,3-tricarboxylate <=> Pyruvate + Succinate (R00409, EC 4.1.3.30). Catalysed by isocitrate/methylisocitrate lyase: aceA_1 (MPSYJ_02750), aceA_2 (MPSYJ_34940).
6) Succinate <=> Fumarate. Reaction R02164 (sdhA_1, sdhA_2, MPSYJ_06170, sdhB, sdhC, sdhD), as in step 6 of reaction sequence 7.
7) Fumarate <=> (S)-Malate. Reaction R01082 (fumC), as in step 5 of reaction sequence 7.
8) (S)-Malate <=> Oxaloacetate. Reaction R00342 (mdh), as in step 2 of reaction sequence 6. Alternatively: (S)-Malate + Quinone <=> Oxaloacetate + Hydroquinone (R00361, EC 1.1.5.4). Catalysed by malate dehydrogenase (quinone): mqo (MPSYJ_43750).

## Reaction sequence 11 (genes listed for only part of it)
1) Benzoate <=> (1R,6S)-1,6-Dihydroxycyclohexa-2,4-diene-1-carboxylate. Benzoate + NADH + H+ + Oxygen <=> (1R,6S)-1,6-Dihydroxycyclohexa-2,4-diene-1-carboxylate + NAD+ (R05621, EC 1.14.12.10). Catalysed by benzoate/toluate 1,2-dioxygenase subunit alpha: MPSYJ_05840; benzoate/toluate 1,2-dioxygenase subunit beta: MPSYJ_05850; benzoate/toluate 1,2-dioxygenase reductase component: MPSYJ_05860.
2) (1R,6S)-1,6-Dihydroxycyclohexa-2,4-diene-1-carboxylate <=> Catechol. Reaction R00813. No gene is listed for this step.
3) New starting compound: Toluate <=> cis-1,2-Dihydroxy-4-methylcyclohexa-3,5-diene-1-carboxylate. Toluate + Oxygen + NADH + H+ <=> cis-1,2-Dihydroxy-4-methylcyclohexa-3,5-diene-1-carboxylate + NAD+ (R05290, EC 1.14.12.-). Catalysed by benzoate/toluate 1,2-dioxygenase subunit alpha: MPSYJ_05840; benzoate/toluate 1,2-dioxygenase subunit beta: MPSYJ_05850; benzoate/toluate 1,2-dioxygenase reductase component: MPSYJ_05860.
4) cis-1,2-Dihydroxy-4-methylcyclohexa-3,5-diene-1-carboxylate <=> 4-Methylcatechol. Reaction R05292. No gene is listed for this step.
5) New starting compound: o-Toluate <=> 1,2-Dihydroxy-6-methylcyclohexa-3,5-dienecarboxylate. o-Toluate + Oxygen + NADH + H+ <=> 1,2-Dihydroxy-6-methylcyclohexa-3,5-dienecarboxylate + NAD+ (R05428, EC 1.14.12.-). Catalysed by benzoate/toluate 1,2-dioxygenase subunit alpha: MPSYJ_05840; benzoate/toluate 1,2-dioxygenase subunit beta: MPSYJ_05850; benzoate/toluate 1,2-dioxygenase reductase component: MPSYJ_05860.
6) 1,2-Dihydroxy-6-methylcyclohexa-3,5-dienecarboxylate <=> 2,3-Dihydroxytoluene. Reaction R05314. No gene is listed for this step.
7) New starting compound: m-Methylbenzoate <=> 1,6-Dihydroxy-5-methylcyclohexa-2,4-dienecarboxylate. m-Methylbenzoate + NADH + Oxygen + H+ <=> 1,6-Dihydroxy-5-methylcyclohexa-2,4-dienecarboxylate + NAD+ (R05665, EC 1.14.12.-). Catalysed by benzoate/toluate 1,2-dioxygenase subunit alpha: MPSYJ_05840; benzoate/toluate 1,2-dioxygenase subunit beta: MPSYJ_05850; benzoate/toluate 1,2-dioxygenase reductase component: MPSYJ_05860.
8) 1,6-Dihydroxy-5-methylcyclohexa-2,4-dienecarboxylate <=> 2,3-Dihydroxytoluene. Reaction R05309. No gene is listed for this step.

## Reaction sequence 12 (genes listed for only part of it)
1) Catechol <=> cis,cis-Muconate. Catechol + Oxygen <=> cis,cis-Muconate (R00817, EC 1.13.11.1). Catalysed by catechol 1,2-dioxygenase: catA (MPSYJ_05810).
2) cis,cis-Muconate <=> (S)-5-Oxo-2,5-dihydrofuran-2-acetate. Reaction R06989. No gene is listed for this step.
3) (S)-5-Oxo-2,5-dihydrofuran-2-acetate <=> 2-Oxo-2,3-dihydrofuran-5-acetate (R06990, EC 5.3.3.4). Catalysed by muconolactone D-isomerase: MPSYJ_05800.
4) 2-Oxo-2,3-dihydrofuran-5-acetate <=> 3-Oxoadipate. 2-Oxo-2,3-dihydrofuran-5-acetate + H2O <=> 3-Oxoadipate (R02991, EC 3.1.1.24). Catalysed by 3-oxoadipate enol-lactonase: pcaD (MPSYJ_49160).

## Further reactions
Acetyl-CoA <=> Malonyl-CoA. ATP + Acetyl-CoA + HCO3- <=> ADP + Orthophosphate + Malonyl-CoA (R00742, EC 6.4.1.2). Catalysed by acetyl-CoA carboxylase biotin carboxyl carrier protein: MPSYJ_49220; acetyl-CoA/propionyl-CoA/long-chain acyl-CoA carboxylase, biotin carboxylase, biotin carboxyl carrier protein: MPSYJ_50550; acetyl-CoA/propionyl-CoA carboxylase carboxyl transferase subunit: MPSYJ_30170.
3-Hydroxypropionyl-CoA <=> Propenoyl-CoA. 3-Hydroxypropionyl-CoA <=> Propenoyl-CoA + H2O (R03045, EC 4.2.1.17). Catalysed by enoyl-CoA hydratase: MPSYJ_21720, MPSYJ_27270, echA12 (MPSYJ_39490), echA17 (MPSYJ_45700); 3-hydroxyacyl-CoA dehydrogenase / enoyl-CoA hydratase / 3-hydroxybutyryl-CoA epimerase: MPSYJ_18030.
Propenoyl-CoA <=> Propanoyl-CoA. Propanoyl-CoA + NADP+ <=> Propenoyl-CoA + NADPH + H+ (R00919, EC 1.3.1.-). Catalysed by acrylyl-CoA reductase (NADPH): MPSYJ_47390.
Propanoyl-CoA <=> (S)-Methylmalonyl-CoA. ATP + Propanoyl-CoA + HCO3- <=> ADP + Orthophosphate + (S)-Methylmalonyl-CoA (R01859, EC 6.4.1.3). Catalysed by acetyl-CoA/propionyl-CoA/long-chain acyl-CoA carboxylase, biotin carboxylase, biotin carboxyl carrier protein: MPSYJ_50550; acetyl-CoA/propionyl-CoA carboxylase carboxyl transferase subunit: MPSYJ_30170; propionyl-CoA/long-chain acyl-CoA carboxylase carboxyl transferase subunit: MPSYJ_50160; acyl-CoA carboxylase epsilon subunit: MPSYJ_50170.
(S)-Methylmalonyl-CoA <=> (R)-Methylmalonyl-CoA. (R)-Methylmalonyl-CoA <=> (S)-Methylmalonyl-CoA (R02765, EC 5.1.99.1). Catalysed by methylmalonyl-CoA/ethylmalonyl-CoA epimerase: mce (MPSYJ_25150).
(R)-Methylmalonyl-CoA <=> Succinyl-CoA (R00833, EC 5.4.99.2). Catalysed by methylmalonyl-CoA mutase: MPSYJ_39290, mutA (MPSYJ_39300); methylmalonyl-CoA mutase, N-terminal domain: MPSYJ_25590; methylmalonyl-CoA mutase, C-terminal domain: MPSYJ_25600.
2-Methylfumaryl-CoA <=> 3-Methylfumaryl-CoA (R09283, EC 5.4.1.3). Catalysed by 2-methylfumaryl-CoA isomerase: MPSYJ_44710.
Crotonoyl-CoA <=> (S)-3-Hydroxybutanoyl-CoA. (S)-3-Hydroxybutanoyl-CoA <=> Crotonoyl-CoA + H2O (R03026, EC 4.2.1.17). Catalysed by enoyl-CoA hydratase: MPSYJ_21720, MPSYJ_27270, echA12, echA17; 3-hydroxyacyl-CoA dehydrogenase / enoyl-CoA hydratase / 3-hydroxybutyryl-CoA epimerase: MPSYJ_18030.
(S)-3-Hydroxybutanoyl-CoA <=> Acetoacetyl-CoA. (S)-3-Hydroxybutanoyl-CoA + NAD+ <=> Acetoacetyl-CoA + NADH + H+ (R01975, EC 1.1.1.35). Catalysed by 3-hydroxyacyl-CoA dehydrogenase / enoyl-CoA hydratase / 3-hydroxybutyryl-CoA epimerase: MPSYJ_18030.
Acetoacetyl-CoA <=> Acetyl-CoA. 2 Acetyl-CoA <=> CoA + Acetoacetyl-CoA (R00238, EC 2.3.1.16, 2.3.1.9). Catalysed by acetyl-CoA C-acetyltransferase: MPSYJ_06280, fadA6 (MPSYJ_16030), MPSYJ_16150, MPSYJ_16430, MPSYJ_18020, MPSYJ_19250, MPSYJ_19830, MPSYJ_21760, MPSYJ_25160, MPSYJ_26550, MPSYJ_35960, MPSYJ_46410, MPSYJ_49170; acetyl-CoA acyltransferase: ltp1_1 (MPSYJ_09160), ltp1_2 (MPSYJ_21610), MPSYJ_22580, MPSYJ_26160, MPSYJ_40670, MPSYJ_46380.
(2S)-Ethylmalonyl-CoA <=> (2R)-Ethylmalonyl-CoA (R09979, EC 5.1.99.1). Catalysed by methylmalonyl-CoA/ethylmalonyl-CoA epimerase: mce.
Oxaloacetate + Acetyl-CoA <=> Citrate. Citrate + CoA <=> Acetyl-CoA + H2O + Oxaloacetate (R00351, EC 2.3.3.1). Catalysed by citrate synthase: citA (MPSYJ_18390), gltA (MPSYJ_18430).
Isocitrate <=> Oxalosuccinate. Isocitrate + NADP+ <=> Oxalosuccinate + NADPH + H+ (R01899, EC 1.1.1.42). Catalysed by isocitrate dehydrogenase: MPSYJ_37320.
Oxalosuccinate <=> 2-Oxoglutarate. Oxalosuccinate <=> 2-Oxoglutarate + CO2 (R00268, EC 1.1.1.42). Catalysed by isocitrate dehydrogenase: MPSYJ_37320.
2-Oxoglutarate <=> L-Glutamate. L-Glutamate + NADP+ + H2O <=> 2-Oxoglutarate + Ammonia + NADPH + H+ (R00248, EC 1.4.1.13). Catalysed by glutamate synthase (NADPH) large chain: MPSYJ_11860, MPSYJ_38700; glutamate synthase (NADPH) small chain: gltD (MPSYJ_11870), MPSYJ_38690.
5-Aminopentanoate <=> 5-Oxopentanoate. 5-Aminopentanoate + 2-Oxoglutarate <=> 5-Oxopentanoate + L-Glutamate (R02274, EC 2.6.1.48). Catalysed by 4-aminobutyrate aminotransferase / (S)-3-amino-2-methylpropionate transaminase / 5-aminovalerate transaminase: gabT_1 (MPSYJ_41120), gabT_2 (MPSYJ_47760).
5-Oxopentanoate <=> Glutarate. 5-Oxopentanoate + NAD+ + H2O <=> Glutarate + NADH + H+ (R02401, EC 1.2.1.20). Catalysed by succinate-semialdehyde dehydrogenase / glutarate-semialdehyde dehydrogenase: MPSYJ_08110, MPSYJ_09670, MPSYJ_19740.
Glutaryl-CoA <=> Crotonoyl-CoA. Glutaryl-CoA + Electron-transferring flavoprotein <=> Crotonoyl-CoA + Reduced electron-transferring flavoprotein + CO2 (R02488, EC 1.3.8.6). Catalysed by glutaryl-CoA dehydrogenase: MPSYJ_21820, MPSYJ_47770.
L-2-Aminoadipate 6-semialdehyde <=> L-2-Aminoadipate (R13037). Catalysed by L-aminoadipate-semialdehyde dehydrogenase: MPSYJ_50760.
Glycine <=> L-Serine. 5,10-Methylenetetrahydrofolate + Glycine + H2O <=> Tetrahydrofolate + L-Serine (R00945, EC 2.1.2.1). Catalysed by glycine hydroxymethyltransferase: glyA (MPSYJ_21980).
D-Glycerate <=> 2-Phospho-D-glycerate. D-Glycerate + ATP <=> 2-Phospho-D-glycerate + ADP (R08572, EC 2.7.1.165). Catalysed by glycerate 2-kinase: MPSYJ_30890.
2-Phospho-D-glycerate <=> Phosphoenolpyruvate. 2-Phospho-D-glycerate <=> Phosphoenolpyruvate + H2O (R00658, EC 4.2.1.11). Catalysed by enolase 1/2/3: eno (MPSYJ_20750).
2-(1,2-Epoxy-1,2-dihydrophenyl)acetyl-CoA <=> 2-Oxepin-2(3H)-ylideneacetyl-CoA (R09837, EC 5.3.3.18). Catalysed by 2-(1,2-epoxy-1,2-dihydrophenyl)acetyl-CoA isomerase: MPSYJ_30600.
3-Oxo-5,6-dehydrosuberyl-CoA <=> 5-Carboxy-2-pentenoyl-CoA. 3-Oxo-5,6-dehydrosuberyl-CoA + CoA <=> 5-Carboxy-2-pentenoyl-CoA + Acetyl-CoA (R09839, EC 2.3.1.223). Catalysed by 2-(1,2-epoxy-1,2-dihydrophenyl)acetyl-CoA isomerase: MPSYJ_30600.
5-Carboxy-2-pentenoyl-CoA <=> (3S)-3-Hydroxyadipyl-CoA. 5-Carboxy-2-pentenoyl-CoA + H2O <=> (3S)-3-Hydroxyadipyl-CoA (R06942, EC 4.2.1.17). Catalysed by enoyl-CoA hydratase: MPSYJ_21720, MPSYJ_27270, echA12, echA17; 3-hydroxyacyl-CoA dehydrogenase / enoyl-CoA hydratase / 3-hydroxybutyryl-CoA epimerase: MPSYJ_18030.
(3S)-3-Hydroxyadipyl-CoA <=> 3-Oxoadipyl-CoA. (3S)-3-Hydroxyadipyl-CoA + NAD+ <=> 3-Oxoadipyl-CoA + NADH + H+ (R06941, EC 1.1.1.157, 1.1.1.35). Catalysed by 3-hydroxybutyryl-CoA dehydrogenase: fadB2 (MPSYJ_02740); 3-hydroxyacyl-CoA dehydrogenase / enoyl-CoA hydratase / 3-hydroxybutyryl-CoA epimerase: MPSYJ_18030.
3-Oxoadipyl-CoA <=> Succinyl-CoA. Succinyl-CoA + Acetyl-CoA <=> CoA + 3-Oxoadipyl-CoA (R00829, EC 2.3.1.16). Catalysed by acetyl-CoA acyltransferase: ltp1_1, ltp1_2, MPSYJ_22580, MPSYJ_26160, MPSYJ_40670, MPSYJ_46380.
5,10-Methylenetetrahydromethanopterin <=> 5-Methyl-5,6,7,8-tetrahydromethanopterin. 5,10-Methylenetetrahydromethanopterin + Reduced coenzyme F420 <=> 5-Methyl-5,6,7,8-tetrahydromethanopterin + Coenzyme F420 (R04464, EC 1.5.98.2). Catalysed by 5,10-methylenetetrahydromethanopterin reductase: MPSYJ_06270.
Acetate <=> Acetyl-CoA. ATP + Acetate + CoA <=> AMP + Diphosphate + Acetyl-CoA (R00235, EC 6.2.1.1). Catalysed by acetyl-CoA synthetase: MPSYJ_14880, MPSYJ_18580, acsA (MPSYJ_53110).
10-Formyltetrahydrofolate <=> 5,10-Methenyltetrahydrofolate. 5,10-Methenyltetrahydrofolate + H2O <=> 10-Formyltetrahydrofolate + H+ (R01655, EC 3.5.4.9). Catalysed by methylenetetrahydrofolate dehydrogenase (NADP+) / methenyltetrahydrofolate cyclohydrolase: folD (MPSYJ_51930).
5,10-Methenyltetrahydrofolate <=> 5,10-Methylenetetrahydrofolate. 5,10-Methylenetetrahydrofolate + NADP+ <=> 5,10-Methenyltetrahydrofolate + NADPH (R01220, EC 1.5.1.5). Catalysed by methylenetetrahydrofolate dehydrogenase (NADP+) / methenyltetrahydrofolate cyclohydrolase: folD.

The pathway described above: Microbial metabolism in diverse environments - Mycolicibacterium psychrotolerans
KEGG pathway mpsc01120
Class: Pathway map
